A KEGG organism pathway
Organism: Citrobacter sp. TBCP-5362 (Prokaryotes > Bacteria > Enterobacteria > Citrobacter)
Genes are placed on KEGG's reference pathway by orthology. The organism may not use every step.
Only part of this genome's gene assignments is listed here. (part 2 of 2)

## Reaction sequence 10 (genes listed for only part of it)
2. Adenosyl cobyrinate a,c diamide => Adenosyl cobyrinate hexaamide. Reaction R05225.
3. Adenosyl cobyrinate hexaamide => Adenosyl cobinamide. Reaction R07302.
4. Adenosyl cobinamide => Adenosyl cobinamide phosphate. Adenosyl cobinamide + ATP <=> Adenosyl cobinamide phosphate + ADP (R05221, EC 2.7.1.156). Catalysed by adenosylcobinamide kinase / adenosylcobinamide-phosphate guanylyltransferase: cobU (FD428_08400). Alternatively: Adenosyl cobinamide + GTP <=> Adenosyl cobinamide phosphate + GDP (R06558, EC 2.7.1.156). Catalysed by adenosylcobinamide kinase / adenosylcobinamide-phosphate guanylyltransferase: cobU.
5. Adenosyl cobinamide phosphate => Adenosine-GDP-cobinamide. Adenosyl cobinamide phosphate + GTP <=> Adenosine-GDP-cobinamide + Diphosphate (R05222, EC 2.7.7.62). Catalysed by adenosylcobinamide kinase / adenosylcobinamide-phosphate guanylyltransferase: cobU.
6. New starting compound: Dimethylbenzimidazole => N1-(5-Phospho-alpha-D-ribosyl)-5,6-dimethylbenzimidazole. Nicotinate D-ribonucleotide + Dimethylbenzimidazole <=> Nicotinate + N1-(5-Phospho-alpha-D-ribosyl)-5,6-dimethylbenzimidazole + H+ (R04148, EC 2.4.2.21). Catalysed by nicotinate-nucleotide--dimethylbenzimidazole phosphoribosyltransferase: cobT (FD428_08410).
7. N1-(5-Phospho-alpha-D-ribosyl)-5,6-dimethylbenzimidazole => alpha-Ribazole. Reaction R04594.
8. Adenosine-GDP-cobinamide + alpha-Ribazole => Cobamide coenzyme. Cobamide coenzyme + GMP <=> Adenosine-GDP-cobinamide + alpha-Ribazole (R05223, EC 2.7.8.26). Catalysed by adenosylcobinamide-GDP ribazoletransferase: cobS (FD428_08405).

## Reaction sequence 11 (genes listed for only part of it)
1. D-Erythrose 4-phosphate <=> 4-Phospho-D-erythronate. Reaction R01825.
2. 4-Phospho-D-erythronate <=> 2-Oxo-3-hydroxy-4-phosphobutanoate. 4-Phospho-D-erythronate + NAD+ <=> 2-Oxo-3-hydroxy-4-phosphobutanoate + NADH + H+ (R04210, EC 1.1.1.290). Catalysed by erythronate-4-phosphate dehydrogenase: pdxB (FD428_06855).
3. 2-Oxo-3-hydroxy-4-phosphobutanoate <=> O-Phospho-4-hydroxy-L-threonine. O-Phospho-4-hydroxy-L-threonine + 2-Oxoglutarate <=> 2-Oxo-3-hydroxy-4-phosphobutanoate + L-Glutamate (R05085, EC 2.6.1.52). Catalysed by phosphoserine aminotransferase: serC (FD428_13490).
4. O-Phospho-4-hydroxy-L-threonine => 2-Amino-3-oxo-4-phosphonooxybutyrate. O-Phospho-4-hydroxy-L-threonine + NAD+ <=> 2-Amino-3-oxo-4-phosphonooxybutyrate + NADH + H+ (R05681, EC 1.1.1.262). Catalysed by 4-hydroxythreonine-4-phosphate dehydrogenase: pdxA (FD428_17975).
5. 2-Amino-3-oxo-4-phosphonooxybutyrate => 3-Amino-2-oxopropyl phosphate. 2-Amino-3-oxo-4-phosphonooxybutyrate <=> 3-Amino-2-oxopropyl phosphate + CO2 (R07406, EC 1.1.1.262). Catalysed by 4-hydroxythreonine-4-phosphate dehydrogenase: pdxA.
6. 3-Amino-2-oxopropyl phosphate => Pyridoxine phosphate. 3-Amino-2-oxopropyl phosphate + 1-Deoxy-D-xylulose 5-phosphate <=> Pyridoxine phosphate + Orthophosphate + 2 H2O (R05838, EC 2.6.99.2). Catalysed by pyridoxine 5-phosphate synthase: pdxJ (FD428_05735).
7. Pyridoxine phosphate => Pyridoxal phosphate. Pyridoxine phosphate + Oxygen <=> Hydrogen peroxide + Pyridoxal phosphate (R00278, EC 1.4.3.5). Catalysed by pyridoxamine 5'-phosphate oxidase: pdxH (FD428_11670).

## Reaction sequence 12
1. L-Aspartate => Iminoaspartate. L-Aspartate + Oxygen <=> Iminoaspartate + Hydrogen peroxide (R00481, EC 1.4.3.16). Catalysed by L-aspartate oxidase: nadB (FD428_05680).
2. Iminoaspartate => Quinolinate. Quinolinate + 2 H2O + Orthophosphate <=> Iminoaspartate + Glycerone phosphate (R04292, EC 2.5.1.72). Catalysed by quinolinate synthase: nadA (FD428_14640).
3. Quinolinate => Nicotinate D-ribonucleotide. Nicotinate D-ribonucleotide + Diphosphate + CO2 <=> Quinolinate + 5-Phospho-alpha-D-ribose 1-diphosphate (R03348, EC 2.4.2.19). Catalysed by nicotinate-nucleotide pyrophosphorylase (carboxylating): nadC (FD428_17710).
4. Nicotinate D-ribonucleotide => Deamino-NAD+. ATP + Nicotinate D-ribonucleotide <=> Diphosphate + Deamino-NAD+ (R03005, EC 2.7.7.18). Catalysed by nicotinate-nucleotide adenylyltransferase: nadD (FD428_15155).
5. Deamino-NAD+ => NAD+. ATP + Deamino-NAD+ + Ammonia <=> AMP + Diphosphate + NAD+ (R00189, EC 6.3.1.5). Catalysed by NAD+ synthase: nadE (FD428_12185).

## Reaction sequence 13
1. L-Valine <=> 3-Methyl-2-oxobutanoic acid. L-Valine + 2-Oxoglutarate <=> 3-Methyl-2-oxobutanoic acid + L-Glutamate (R01214, EC 2.6.1.42). Catalysed by branched-chain amino acid aminotransferase: ilvE (FD428_21420).
2. 3-Methyl-2-oxobutanoic acid => 2-Dehydropantoate. 5,10-Methylenetetrahydrofolate + 3-Methyl-2-oxobutanoic acid + H2O <=> Tetrahydrofolate + 2-Dehydropantoate (R01226, EC 2.1.2.11). Catalysed by 3-methyl-2-oxobutanoate hydroxymethyltransferase: panB (FD428_17545).
3. 2-Dehydropantoate => (R)-Pantoate. (R)-Pantoate + NADP+ <=> 2-Dehydropantoate + NADPH + H+ (R02472, EC 1.1.1.169). Catalysed by 2-dehydropantoate 2-reductase: panE (FD428_16175).
4. New starting compound: L-Aspartate => beta-Alanine. L-Aspartate <=> beta-Alanine + CO2 (R00489, EC 4.1.1.11). Catalysed by aspartate 1-decarboxylase: panD (FD428_17555).
5. (R)-Pantoate + beta-Alanine => Pantothenate. ATP + (R)-Pantoate + beta-Alanine <=> AMP + Diphosphate + Pantothenate (R02473, EC 6.3.2.1). Catalysed by pantoate--beta-alanine ligase: panC (FD428_17550).

## Reaction sequence 14 (genes listed for only part of it)
1. Pimeloyl-[acyl-carrier protein] => 8-Amino-7-oxononanoate. Pimeloyl-[acyl-carrier protein] + L-Alanine <=> 8-Amino-7-oxononanoate + Acyl-carrier protein + CO2 (R10124, EC 2.3.1.47). Catalysed by 8-amino-7-oxononanoate synthase: bioF (FD428_14460).
2. New starting compound: Pimeloyl-CoA => 8-Amino-7-oxononanoate. Pimeloyl-CoA + L-Alanine <=> 8-Amino-7-oxononanoate + CoA + CO2 (R03210, EC 2.3.1.47). Catalysed by 8-amino-7-oxononanoate synthase: bioF.
3. 8-Amino-7-oxononanoate => 7,8-Diaminononanoate. S-Adenosyl-L-methionine + 8-Amino-7-oxononanoate <=> S-Adenosyl-4-methylthio-2-oxobutanoate + 7,8-Diaminononanoate (R03231, EC 2.6.1.62). Catalysed by adenosylmethionine---8-amino-7-oxononanoate aminotransferase: bioA (FD428_14470).
4. 7,8-Diaminononanoate => Dethiobiotin. ATP + 7,8-Diaminononanoate + CO2 <=> ADP + Orthophosphate + Dethiobiotin (R03182, EC 6.3.3.3). Catalysed by dethiobiotin synthetase: bioD (FD428_11440), bioD (FD428_14450).
5. Dethiobiotin => Biotin. Reaction R01078.

## Reaction sequence 15
1. Octanoyl-[acp] => [Lipoyl-carrier protein E2]-N6-octanoyl-L-lysine. Octanoyl-[acp] + Lipoyl-carrier protein E2 <=> [Lipoyl-carrier protein E2]-N6-octanoyl-L-lysine + Acyl-carrier protein (R12427, EC 2.3.1.181). Catalysed by lipoyl(octanoyl) transferase: lipB (FD428_15205).
2. [Lipoyl-carrier protein E2]-N6-octanoyl-L-lysine => Enzyme N6-(dihydrolipoyl)lysine. [Lipoyl-carrier protein E2]-N6-octanoyl-L-lysine + [Fe-S] cluster scaffold protein carrying a [4Fe-4S]2+ cluster + 2 S-Adenosyl-L-methionine + 2 Reduced [2Fe-2S] ferredoxin + 8 H+ <=> Enzyme N6-(dihydrolipoyl)lysine + [Fe-S] cluster scaffold protein + 2 Hydrogen sulfide + 4 Fe2+ + 2 L-Methionine + 2 5'-Deoxyadenosine + 2 Oxidized [2Fe-2S] ferredoxin (R12423, EC 2.8.1.8). Catalysed by lipoyl synthase: lipA (FD428_15215).
3. From the substrate of step 1: Octanoyl-[acp] => [Glycine cleavage system H]-N6-octanoyl-L-lysine. Octanoyl-[acp] + Glycine cleavage system H <=> [Glycine cleavage system H]-N6-octanoyl-L-lysine + Acyl-carrier protein (R12428, EC 2.3.1.181). Catalysed by lipoyl(octanoyl) transferase: lipB.
4. [Glycine cleavage system H]-N6-octanoyl-L-lysine => Dihydrolipoylprotein. [Glycine cleavage system H]-N6-octanoyl-L-lysine + [Fe-S] cluster scaffold protein carrying a [4Fe-4S]2+ cluster + 2 S-Adenosyl-L-methionine + 2 Reduced [2Fe-2S] ferredoxin + 8 H+ <=> Dihydrolipoylprotein + [Fe-S] cluster scaffold protein + 2 Hydrogen sulfide + 4 Fe2+ + 2 L-Methionine + 2 5'-Deoxyadenosine + 2 Oxidized [2Fe-2S] ferredoxin (R12424, EC 2.8.1.8). Catalysed by lipoyl synthase: lipA.

## Reaction sequence 16 (genes listed for only part of it)
1. Pantothenate => D-4'-Phosphopantothenate. ATP + Pantothenate <=> ADP + D-4'-Phosphopantothenate (R03018, EC 2.7.1.33). Catalysed by type I pantothenate kinase: coaA (FD428_20425).
2. D-4'-Phosphopantothenate => (R)-4'-Phosphopantothenoyl-L-cysteine. Reaction R04230 or R04231.
3. (R)-4'-Phosphopantothenoyl-L-cysteine => Pantetheine 4'-phosphate. Reaction R03269.
4. Pantetheine 4'-phosphate => Dephospho-CoA. ATP + Pantetheine 4'-phosphate <=> Diphosphate + Dephospho-CoA (R03035, EC 2.7.7.3). Catalysed by pantetheine-phosphate adenylyltransferase: coaD (FD428_00450).
5. Dephospho-CoA => CoA. ATP + Dephospho-CoA <=> ADP + CoA (R00130, EC 2.7.1.24). Catalysed by dephospho-CoA kinase: coaE (FD428_17735).

## Reaction sequence 17 (genes listed for only part of it)
1. IMP => N6-(1,2-Dicarboxyethyl)-AMP. GTP + IMP + L-Aspartate <=> GDP + Orthophosphate + N6-(1,2-Dicarboxyethyl)-AMP (R01135, EC 6.3.4.4). Catalysed by adenylosuccinate synthase: purA (FD428_19185).
2. N6-(1,2-Dicarboxyethyl)-AMP => AMP. N6-(1,2-Dicarboxyethyl)-AMP <=> Fumarate + AMP (R01083, EC 4.3.2.2). Catalysed by adenylosuccinate lyase: purB (FD428_12495).
3. AMP => ADP. Reaction R00127 or R00333.
4. ADP => ATP. Reaction R00331.

## Reaction sequence 18
1. L-Glutamate => gamma-L-Glutamyl-L-cysteine. ATP + L-Glutamate + L-Cysteine <=> ADP + Orthophosphate + gamma-L-Glutamyl-L-cysteine (R00894, EC 6.3.2.2). Catalysed by glutamate---cysteine ligase: gshA (FD428_04960).
2. gamma-L-Glutamyl-L-cysteine => Glutathione. ATP + gamma-L-Glutamyl-L-cysteine + Glycine <=> ADP + Orthophosphate + Glutathione (R00497, EC 6.3.2.3). Catalysed by glutathione synthase: gshB (FD428_03715).

## Reaction sequence 19 (genes listed for only part of it)
1. GTP => (8S)-3',8-Cyclo-7,8-dihydroguanosine 5'-triphosphate. GTP + S-Adenosyl-L-methionine + Reduced acceptor <=> (8S)-3',8-Cyclo-7,8-dihydroguanosine 5'-triphosphate + 5'-Deoxyadenosine + L-Methionine + Acceptor (R09394, EC 4.1.99.22). Catalysed by GTP 3',8-cyclase: moaA (FD428_09735), moaA (FD428_14435).
2. (8S)-3',8-Cyclo-7,8-dihydroguanosine 5'-triphosphate => Precursor Z. (8S)-3',8-Cyclo-7,8-dihydroguanosine 5'-triphosphate + H2O <=> Precursor Z + Diphosphate (R11372, EC 4.6.1.17). Catalysed by cyclic pyranopterin monophosphate synthase: moaC (FD428_14425).
3. Precursor Z => Molybdopterin. Precursor Z + 2 Thiocarboxy-[sulfur-carrier protein] <=> Molybdopterin + 2 Sulfur-carrier protein (R09395, EC 2.8.1.12). Catalysed by molybdopterin synthase catalytic subunit: moaE (FD428_14415).
4. Molybdopterin => Adenylated molybdopterin. ATP + Molybdopterin <=> Diphosphate + Adenylated molybdopterin (R09726, EC 2.7.7.75). Catalysed by molybdopterin adenylyltransferase: moaB (FD428_14430).
5. Adenylated molybdopterin => Molybdoenzyme molybdenum cofactor. Reaction R09735.

## Reaction sequence 20 (genes listed for only part of it)
1. UMP <=> UDP. ATP + UMP <=> ADP + UDP (R00158, EC 2.7.4.22). Catalysed by uridylate kinase: pyrH (FD428_17405).
2. UDP <=> UTP. Reaction R00156.
3. UTP => CTP. ATP + UTP + Ammonia <=> ADP + Orthophosphate + CTP (R00571, EC 6.3.4.2). Catalysed by CTP synthase: pyrG (FD428_04500). Alternatively: ATP + UTP + L-Glutamine + H2O <=> ADP + Orthophosphate + CTP + L-Glutamate (R00573, EC 6.3.4.2). Catalysed by CTP synthase: pyrG.
4. CTP <=> CDP. Reaction R00570.

## Reaction sequence 21 (genes listed for only part of it)
1. Tetrahydrofolate => 5,10-Methylenetetrahydrofolate. 5,10-Methylenetetrahydrofolate + Glycine + H2O <=> Tetrahydrofolate + L-Serine (R00945, EC 2.1.2.1). Catalysed by glycine hydroxymethyltransferase: FD428_05815.
2. 5,10-Methylenetetrahydrofolate <=> 5,10-Methenyltetrahydrofolate. 5,10-Methylenetetrahydrofolate + NADP+ <=> 5,10-Methenyltetrahydrofolate + NADPH (R01220, EC 1.5.1.5). Catalysed by methylenetetrahydrofolate dehydrogenase (NADP+) / methenyltetrahydrofolate cyclohydrolase: folD (FD428_15650).
3. 5,10-Methenyltetrahydrofolate <=> 10-Formyltetrahydrofolate. 5,10-Methenyltetrahydrofolate + H2O <=> 10-Formyltetrahydrofolate + H+ (R01655, EC 3.5.4.9). Catalysed by methylenetetrahydrofolate dehydrogenase (NADP+) / methenyltetrahydrofolate cyclohydrolase: folD.
4. 10-Formyltetrahydrofolate => Tetrahydrofolate. Reaction R00943.

## Further reactions
- Cobalt-precorrin 4 => Cobalt-precorrin 5A. Cobalt-precorrin 4 + S-Adenosyl-L-methionine <=> Cobalt-precorrin 5A + S-Adenosyl-L-homocysteine (R05810, EC 2.1.1.271). Catalysed by precorrin-4/cobalt-precorrin-4 C11-methyltransferase: FD428_08345.
- Cobalt-precorrin 5A => Cobalt-precorrin 5B. Cobalt-precorrin 5A + H2O <=> Cobalt-precorrin 5B + Acetaldehyde (R07772, EC 3.7.1.12). Catalysed by cobalt-precorrin 5A hydrolase: cbiG (FD428_08350).
- Cobyrinate => Cob(II)yrinate a,c diamide. Cobyrinate + 2 L-Glutamine + 2 ATP + 2 H2O <=> Cob(II)yrinate a,c diamide + 2 L-Glutamate + 2 ADP + 2 Orthophosphate (R05815, EC 6.3.5.11). Catalysed by cobyrinic acid a,c-diamide synthase: FD428_08315.
- Precorrin 4 => Precorrin 5. S-Adenosyl-L-methionine + Precorrin 4 <=> S-Adenosyl-L-homocysteine + Precorrin 5 (R05181, EC 2.1.1.133). Catalysed by precorrin-4/cobalt-precorrin-4 C11-methyltransferase: FD428_08345.
- Hydrogenobyrinate => Hydrogenobyrinate a,c diamide. Hydrogenobyrinate + 2 L-Glutamine + 2 ATP + 2 H2O <=> Hydrogenobyrinate a,c diamide + 2 Orthophosphate + 2 L-Glutamate + 2 ADP (R05224, EC 6.3.5.9). Catalysed by cobyrinic acid a,c-diamide synthase: FD428_08315.
- D-Fructose 6-phosphate => D-Mannose 6-phosphate. D-Mannose 6-phosphate <=> D-Fructose 6-phosphate (R00772, EC 5.3.1.8). Catalysed by mannose-6-phosphate isomerase: manA (FD428_11560).
- D-Glucose 1-phosphate => UDP-glucose. UTP + D-Glucose 1-phosphate <=> Diphosphate + UDP-glucose (R00289, EC 2.7.7.9). Catalysed by UTP--glucose-1-phosphate uridylyltransferase: galF (FD428_08055), galU (FD428_10200).
- Thiamin monophosphate => Thiamine. Thiamin monophosphate + H2O <=> Thiamine + Orthophosphate (R02135, EC 3.1.3.1). Catalysed by alkaline phosphatase: phoA.
- 8-Amino-7-(carboxyamino)nonanoate => Dethiobiotin. 8-Amino-7-(carboxyamino)nonanoate + ATP <=> Dethiobiotin + ADP + Orthophosphate (R12934, EC 6.3.3.3). Catalysed by dethiobiotin synthetase: bioD.
- Chorismate => 4-Amino-4-deoxychorismate. Chorismate + L-Glutamine <=> 4-Amino-4-deoxychorismate + L-Glutamate (R01716, EC 2.6.1.85). Catalysed by para-aminobenzoate synthetase component II: pabA (FD428_01775); para-aminobenzoate synthetase component I: pabB (FD428_09475).
- 4-Amino-4-deoxychorismate => 4-Aminobenzoate. 4-Amino-4-deoxychorismate <=> 4-Aminobenzoate + Pyruvate (R05553, EC 4.1.3.38). Catalysed by 4-amino-4-deoxychorismate lyase: pabC (FD428_12660).
- Phylloquinone => Phylloquinol. Phylloquinone + NADH + H+ <=> Phylloquinol + NAD+ (R03816, EC 1.6.5.2). Catalysed by NAD(P)H dehydrogenase (quinone): wrbA (FD428_13010).
- Heme => Heme O. Heme + H2O + trans,trans-Farnesyl diphosphate <=> Heme O + Diphosphate (R07411, EC 2.5.1.141). Catalysed by heme o synthase: cyoE (FD428_16145).
- GTP => 7,8-Dihydroneopterin 3'-triphosphate. GTP + H2O <=> 7,8-Dihydroneopterin 3'-triphosphate + Formate (R00424, EC 3.5.4.16). Catalysed by GTP cyclohydrolase IA: folE.
- 7,8-Dihydroneopterin 3'-triphosphate => 6-Pyruvoyltetrahydropterin. 7,8-Dihydroneopterin 3'-triphosphate <=> 6-Pyruvoyltetrahydropterin + Triphosphate (R04286, EC 4.2.3.12). Catalysed by 6-pyruvoyltetrahydropterin/6-carboxytetrahydropterin synthase: queD (FD428_04580).
- 4-Methyl-5-(2-phosphooxyethyl)thiazole + 4-Amino-5-hydroxymethyl-2-methylpyrimidine diphosphate => Thiamin monophosphate. 4-Amino-5-hydroxymethyl-2-methylpyrimidine diphosphate + 4-Methyl-5-(2-phosphooxyethyl)thiazole <=> Diphosphate + Thiamin monophosphate (R03223, EC 2.5.1.3). Catalysed by thiamine-phosphate pyrophosphorylase: thiE.
- Menaquinone => Menaquinol. Menaquinone + H+ + NADH <=> Menaquinol + NAD+ (R02964, EC 1.6.5.2). Catalysed by NAD(P)H dehydrogenase (quinone): wrbA.
- NAD+ => NADP+. ATP + NAD+ <=> ADP + NADP+ (R00104, EC 2.7.1.23). Catalysed by NAD+ kinase: nadK (FD428_05480).
- Dihydrofolate <=> Folate. Dihydrofolate + NAD+ <=> Folate + NADH + H+ (R02235, EC 1.5.1.3). Catalysed by dihydrofolate reductase: folA.
- Folate => Tetrahydrofolate. Tetrahydrofolate + 2 NAD+ <=> Folate + 2 NADH + 2 H+ (R00937, EC 1.5.1.3). Catalysed by dihydrofolate reductase: folA.
- Tetrahydrofolate <=> THF-L-glutamate. ATP + Tetrahydrofolate + L-Glutamate <=> ADP + Orthophosphate + THF-L-glutamate (R00942, EC 6.3.2.17). Catalysed by dihydrofolate synthase / folylpolyglutamate synthase: folC.
- Folate => Tetrahydrofolate. Tetrahydrofolate + 2 NADP+ <=> Folate + 2 NADPH + 2 H+ (R00940, EC 1.5.1.3). Catalysed by dihydrofolate reductase: folA.
- Dihydrofolate <=> Folate. Dihydrofolate + NADP+ <=> Folate + NADPH + H+ (R02236, EC 1.5.1.3). Catalysed by dihydrofolate reductase: folA.
- 4-Amino-5-hydroxymethyl-2-methylpyrimidine => 4-Amino-2-methyl-5-(phosphooxymethyl)pyrimidine. ATP + 4-Amino-5-hydroxymethyl-2-methylpyrimidine <=> ADP + 4-Amino-2-methyl-5-(phosphooxymethyl)pyrimidine (R03471, EC 2.7.1.49). Catalysed by hydroxymethylpyrimidine/phosphomethylpyrimidine kinase: thiD.
- 5-(2-Hydroxyethyl)-4-methylthiazole => 4-Methyl-5-(2-phosphooxyethyl)thiazole. ATP + 5-(2-Hydroxyethyl)-4-methylthiazole <=> ADP + 4-Methyl-5-(2-phosphooxyethyl)thiazole (R04448, EC 2.7.1.50). Catalysed by hydroxyethylthiazole kinase: thiM (FD428_07800).
- Enzyme N6-(dihydrolipoyl)lysine <=> Enzyme N6-(lipoyl)lysine. Enzyme N6-(dihydrolipoyl)lysine + NAD+ <=> Enzyme N6-(lipoyl)lysine + NADH + H+ (R07618, EC 1.8.1.4). Catalysed by dihydrolipoyl dehydrogenase: lpdA (FD428_17665).
- Pyridoxal <=> Pyridoxal phosphate. ATP + Pyridoxal <=> ADP + Pyridoxal phosphate (R00174, EC 2.7.1.35). Catalysed by pyridoxine kinase: pdxK (FD428_06425), pdxY (FD428_11660).
- L-Methionine => S-Adenosyl-L-methionine. Orthophosphate + Diphosphate + S-Adenosyl-L-methionine <=> ATP + L-Methionine + H2O (R00177, EC 2.5.1.6). Catalysed by S-adenosylmethionine synthetase: metK (FD428_03740).
- Nicotinamide => Nicotinate. Nicotinamide + H2O <=> Nicotinate + Ammonia (R01268, EC 3.5.1.19). Catalysed by nicotinamidase/pyrazinamidase: pncA (FD428_12305).
- Nicotinate => Nicotinate D-ribonucleotide. Nicotinate D-ribonucleotide + Diphosphate + ADP + Orthophosphate <=> Nicotinate + 5-Phospho-alpha-D-ribose 1-diphosphate + ATP + H2O + H+ (R01724, EC 6.3.4.21). Catalysed by nicotinate phosphoribosyltransferase: pncB (FD428_13370).
- Cob(I)alamin => Cobamide coenzyme. ATP + Cob(I)alamin <=> Triphosphate + Cobamide coenzyme (R01492, EC 2.5.1.154, 2.5.1.17). Catalysed by ethanolamine utilization cobalamin adenosyltransferase: eutT (FD428_06255); cob(I)alamin adenosyltransferase: cobO.
- Pyridoxine <=> Pyridoxine phosphate. ATP + Pyridoxine <=> ADP + Pyridoxine phosphate (R01909, EC 2.7.1.35). Catalysed by pyridoxine kinase: pdxK, pdxY.
- Octanoic acid => [Lipoyl-carrier protein E2]-N6-octanoyl-L-lysine. ATP + Octanoic acid + Lipoyl-carrier protein E2 <=> [Lipoyl-carrier protein E2]-N6-octanoyl-L-lysine + AMP + Diphosphate (R12429, EC 6.3.1.20). Catalysed by lipoate---protein ligase: lplA (FD428_18310).
- 7,8-Dihydrobiopterin => Tetrahydrobiopterin. Tetrahydrobiopterin + NADP+ <=> 7,8-Dihydrobiopterin + NADPH + H+ (R11765, EC 1.5.1.3). Catalysed by dihydrofolate reductase: folA.
- THF-polyglutamate <=> THF-polyglutamate. ATP + THF-polyglutamate(n) + L-Glutamate <=> ADP + Orthophosphate + THF-polyglutamate(n+1) (R04241, EC 6.3.2.17). Catalysed by dihydrofolate synthase / folylpolyglutamate synthase: folC.

The pathway described above: Biosynthesis of cofactors - Citrobacter sp. TBCP-5362
KEGG pathway ciq01240

## Modules complete in this genome
- Riboflavin biosynthesis, plants and bacteria, GTP => riboflavin/FMN/FAD (M00125)
- Tetrahydrofolate biosynthesis, GTP => THF (M00126)
- Thiamine biosynthesis, prokaryotes, AIR (+ DXP/tyrosine) => TMP/TPP (M00127)
- Adenine ribonucleotide biosynthesis, IMP => ADP,ATP (M00049)
- De novo pyrimidine biosynthesis, glutamine (+ PRPP) => UMP (M00051)
- NAD biosynthesis, aspartate => quinolinate => NAD (M00115)
- Menaquinone biosynthesis, chorismate (+ polyprenyl-PP) => menaquinol (M00116)
- Ubiquinone biosynthesis, prokaryotes, chorismate (+ polyprenyl-PP) => ubiquinol (M00117)
- Glutathione biosynthesis, glutamate => glutathione (M00118)
- Pantothenate biosynthesis, valine/L-aspartate => pantothenate (M00119)
- Coenzyme A biosynthesis, pantothenate => CoA (M00120)
- Heme biosynthesis, plants and bacteria, glutamate => heme (M00121)
- Cobalamin biosynthesis, cobyrinate a,c-diamide => cobalamin (M00122)
- Biotin biosynthesis, pimeloyl-ACP/CoA => biotin (M00123)
- Pyridoxal phosphate biosynthesis, erythrose-4P => pyridoxal-P (M00124)
- Pimeloyl-ACP biosynthesis, BioC-BioH pathway, malonyl-ACP => pimeloyl-ACP (M00572)
- Siroheme biosynthesis, glutamyl-tRNA => siroheme (M00846)
- Lipoic acid biosynthesis, plants and bacteria, octanoyl-ACP => dihydrolipoyl-E2/H (M00881)
